# Cardiolipin Biosynthesis CL(16:0/22:5(4Z,7Z,10Z,13Z,16Z)/22:5(4Z,7Z,10Z,13Z,16Z)/20:4(5Z,8Z,11Z,14Z)) (SMP0077578, PW078594)

Organism: Bos taurus
Category: Metabolic

## Description
Cardiolipin (CL) is an important component of the inner mitochondrial membrane where it constitutes about 20% of the total lipid composition. It is essential for the optimal function of numerous enzymes that are involved in mitochondrial energy metabolism. (Wikipedia) Cardiolipin biosynthesis occurs mainly in the mitochondria, but there also exists an alternative synthesis route for CDP-diacylglycerol that takes place in the endoplasmic reticulum. This second route may supplement this pathway. All membrane-localized enzymes are coloured dark green in the image. First, dihydroxyacetone phosphate (or glycerone phosphate) from glycolysis is used by the cytosolic enzyme glycerol-3-phosphate dehydrogenase [NAD(+)] to synthesize sn-glycerol 3-phosphate. Second, the mitochondrial outer membrane enzyme glycerol-3-phosphate acyltransferase esterifies an acyl-group to the sn-1 position of sn-glycerol 3-phosphate to form 1-acyl-sn-glycerol 3-phosphate (lysophosphatidic acid or LPA). Third, the enzyme 1-acyl-sn-glycerol-3-phosphate acyltransferase converts LPA into phosphatidic acid (PA or 1,2-diacyl-sn-glycerol 3-phosphate) by esterifying an acyl-group to the sn-2 position of the glycerol backbone. PA is then transferred to the inner mitochondrial membrane to continue cardiolipin synthesis. Fourth, magnesium-dependent phosphatidate cytidylyltransferase catalyzes the conversion of PA into CDP-diacylglycerol. Fifth, CDP-diacylglycerol--glycerol-3-phosphate 3-phosphatidyltransferase synthesizes phosphatidylglycerophosphate (PGP). Sixth, phosphatidylglycerophosphatase and protein-tyrosine phosphatase dephosphorylates PGP to form phosphatidylglycerol (PG). Last, cardiolipin synthase catalyzes the synthesis of cardiolipin by transferring a phosphatidyl group from a second CDP-diacylglycerol to PG. It requires a divalent metal cation cofactor.

## Proteins
Glycerol-3-phosphate dehydrogenase [NAD(+)], cytoplasmic (GPD1, Q5EA88); Phosphatidate cytidylyltransferase 2 (CDS2, A0JNC1); Dihydroxyacetone phosphate acyltransferase (GNPAT, A4IF87); CDP-diacylglycerol--glycerol-3-phosphate 3-phosphatidyltransferase, mitochondrial (PGS1, Q2KJ28); CRLS1 protein (CRLS1, A5PJS7); Protein tyrosine phosphatase, mitochondrial 1 (PTPMT1, Q2NKZ7); 1-acyl-sn-glycerol-3-phosphate acyltransferase delta (AGPAT4, Q5E9R2)

## Metabolites
CDP-DG(16:0/22:5(4Z,7Z,10Z,13Z,16Z)); CDP-DG(22:5(4Z,7Z,10Z,13Z,16Z)/20:4(5Z,8Z,11Z,14Z)); CL(16:0/22:5(4Z,7Z,10Z,13Z,16Z)/22:5(4Z,7Z,10Z,13Z,16Z)/20:4(5Z,8Z,11Z,14Z)); Coenzyme A; Cytidine monophosphate; Cytidine triphosphate; Dihydroxyacetone phosphate; Glycerol 3-phosphate; Hydrogen Ion; LPA(16:0/0:0); NAD; NADH; Osbondoyl-CoA; PA(16:0/22:5(4Z,7Z,10Z,13Z,16Z)); PG(16:0/22:5(4Z,7Z,10Z,13Z,16Z)); PGP(16:0/22:5(4Z,7Z,10Z,13Z,16Z)); Palmityl-CoA; Phosphate; Pyrophosphate; Water

## Reactions and transport
1. NADH + Dihydroxyacetone phosphate + Hydrogen Ion => NAD + Glycerol 3-phosphate; catalyst: Glycerol-3-phosphate dehydrogenase [NAD(+)], cytoplasmic (GPD1)
2. Palmityl-CoA + Glycerol 3-phosphate => Coenzyme A + LPA(16:0/0:0); catalyst: Dihydroxyacetone phosphate acyltransferase (GNPAT)
3. Osbondoyl-CoA + LPA(16:0/0:0) => Coenzyme A + PA(16:0/22:5(4Z,7Z,10Z,13Z,16Z)); catalyst: 1-acyl-sn-glycerol-3-phosphate acyltransferase delta (AGPAT4)
4. Transport: PA(16:0/22:5(4Z,7Z,10Z,13Z,16Z)) [Mitochondrial Outer Membrane] => PA(16:0/22:5(4Z,7Z,10Z,13Z,16Z)) [Mitochondrial Inner Membrane]
5. PA(16:0/22:5(4Z,7Z,10Z,13Z,16Z)) + Cytidine triphosphate => CDP-DG(16:0/22:5(4Z,7Z,10Z,13Z,16Z)) + Pyrophosphate; catalyst: Phosphatidate cytidylyltransferase 2 (CDS2); EC 2.7.7.41
6. CDP-DG(16:0/22:5(4Z,7Z,10Z,13Z,16Z)) + Glycerol 3-phosphate => Cytidine monophosphate + PGP(16:0/22:5(4Z,7Z,10Z,13Z,16Z)); catalyst: CDP-diacylglycerol--glycerol-3-phosphate 3-phosphatidyltransferase, mitochondrial (PGS1); EC 2.7.8.5
7. Water + PGP(16:0/22:5(4Z,7Z,10Z,13Z,16Z)) => PG(16:0/22:5(4Z,7Z,10Z,13Z,16Z)) + Phosphate; catalyst: Protein tyrosine phosphatase, mitochondrial 1 (PTPMT1)
8. CDP-DG(22:5(4Z,7Z,10Z,13Z,16Z)/20:4(5Z,8Z,11Z,14Z)) + PG(16:0/22:5(4Z,7Z,10Z,13Z,16Z)) => Cytidine monophosphate + CL(16:0/22:5(4Z,7Z,10Z,13Z,16Z)/22:5(4Z,7Z,10Z,13Z,16Z)/20:4(5Z,8Z,11Z,14Z)); catalyst: CRLS1 protein (CRLS1)

## Linked pathways
Glycolysis via Dihydroxyacetone phosphate